Transport, golgi apparatus in Homo sapiens
Subsystem of SYNPD (opencobra/COBRA.papers), a genome-scale metabolic model of Homo sapiens. It holds 7 reactions and 4 genes.

1. Ceramide Transport Protein (CERT1gt)
   N-Acylsphingosine [cytosol] ⇌ N-Acylsphingosine [Golgi apparatus]
   Genes: CERT1
   Evidence: PMID 12803919, 14685229, 15596449, 15907394
   Note: non-vesicular intracellular transport of ceramide

2. Ceramide Transport Protein (CERT2gt)
   D-Glucosyl-N-Acylsphingosine [cytosol] ⇌ D-Glucosyl-N-Acylsphingosine [Golgi apparatus]
   Genes: CERT1
   Evidence: PMID 12803919, 14685229, 15596449, 15907394
   Note: non-vesicular intracellular transport of glucocerebroside

3. Phosphatidylcholine Scramblase (PCHOL_HStg)
   Phosphatidylcholine [cytosol] ⇌ Phosphatidylcholine [Golgi apparatus]
   Evidence: PMID 10856717

4. Sphingomyelin Intracellular Transport (SPHMYLNtg)
   Sphingomyelin [cytosol] ⇌ Sphingomyelin [Golgi apparatus]
   Evidence: PMID 15907394
   Note: unknown mechanism for transport - however must get to other intracellular compartments (e.g. lysosome for degradation) NJ

5. Diacylglycerol Golgi Export (DAG_HStg)
   Diglyceride [Golgi apparatus] → Diglyceride [cytosol]

6. Cholesterol Efflux (ATP Depedent), Golgi Apparatus (CHSTEROLtg), EC 2.8.2.2
   Water [cytosol] + Adenosine Triphosphate [cytosol] + Cholesterol [Golgi apparatus] → Proton [cytosol] + Adenosine Diphosphate [cytosol] + Orthophosphate [cytosol] + Cholesterol [cytosol]
   Genes: ABCA1
   Evidence: PMID 10655069, 12600718

7. HMR 1916 (HMR_1916)
   Cholesterol [cytosol] ⇌ Cholesterol [Golgi apparatus]
   Genes: HDLBP or NPC1